AGORA2 Helicobacter pylori N6: Vitamin B2 metabolism
Organism: Helicobacter pylori N6
11 reactions and 10 genes.
Reactions are grouped by the subsystem they have in other AGORA2 strains.

1. 3,4-Dihydroxy-2-butanone-4-phosphate synthase (DB4PS), EC 4.1.99.12
   D-ribulose 5-phosphate(2-) -> 3,4-dihydroxy-2-butanone 4-phosphate + Formate + H+  (cytoplasm)
   Genes: 102616.3.239_6.peg
   MetaNetX MNXR26412

2. riboflavin synthase (RBFSa), EC 2.5.1.9
   4-(1-D-Ribitylamino)-5-aminouracil + 3,4-dihydroxy-2-butanone 4-phosphate -> 6,7-Dimethyl-8-(1-D-ribityl)lumazine + 2 H2O + phosphate  (cytoplasm)
   Genes: 102616.3.991_8.peg
   MetaNetX MNXR82301

3. riboflavin synthase (RBFSb), EC 2.5.1.9
   2 6,7-Dimethyl-8-(1-D-ribityl)lumazine -> 4-(1-D-Ribitylamino)-5-aminouracil + Riboflavin  (cytoplasm)
   Genes: 102616.3.1009_10.peg
   MetaNetX MNXR84099

4. Riboflavin Kinase (RBFK), EC 2.7.1.26
   ATP + Riboflavin -> ADP + FMN + H+  (cytoplasm)
   Genes: 102616.3.26_17_19.peg
   KEGG R00549; MetaNetX MNXR103429

5. FMN Adenylyltransferase (FMNAT), EC 2.7.7.2
   ATP + FMN + H+ -> FAD + Diphosphate  (cytoplasm)
   Genes: 102616.3.26_17_19.peg
   Rhea 17240; KEGG R00161; MetaNetX MNXR95501

6. diaminohydroxyphosphoribosylaminopryrimidine deaminase (25drapp) (DHPPDA2), EC 3.5.4.26
   2,5-Diamino-6-(ribosylamino)-4-(3H)-pyrimidinone 5-phosphate + H2O + H+ -> 5-Amino-6-(5-phosphoribosylamino)uracil + Ammonium  (cytoplasm)
   Genes: 102616.3.661_2_5.peg

7. 5-amino-6-(5-phosphoribosylamino)uracil reductase (APRAUR), EC 1.1.1.193
   5-Amino-6-(5-phosphoribosylamino)uracil + H+ + NADPH -> 5-Amino-6-(5-phosphoribitylamino)uracil + NADP+  (cytoplasm)
   Genes: 102616.3.661_2_5.peg
   MetaNetX MNXR745

8. Ferroxidase (FERO), EC 1.16.3.1
   4 Fe2+ + 4 H+ + O2 -> 4 Fe3+ + 2 H2O  (cytoplasm)
   Genes: HPN6_RS07180
   MetaNetX MNXR2250

9. GTP cyclohydrolase II (GTPCII), EC 3.5.4.25
   GTP + 3 H2O -> 2,5-Diamino-6-hydroxy-4-(5-phosphoribosylamino)-pyrimidine + Formate + 2 H+ + Diphosphate  (cytoplasm)
   Genes: 102616.3."239_6.peg or 102616.3.242".peg
   MetaNetX MNXR2835

10. diaminohydroxyphosphoribosylaminopyrimidine deaminase (DHPPDA), EC 3.5.4.26
   2,5-Diamino-6-hydroxy-4-(5-phosphoribosylamino)-pyrimidine + H2O + H+ -> 5-Amino-6-(5-phosphoribosylamino)uracil + Ammonium  (cytoplasm)
   Genes: HPN6_RS03290 and HPN6_RS03290
   MetaNetX MNXR82287

11. GTP diphosphokinase (GTPDPK), EC 2.7.6.5
   ATP + GTP -> AMP + Guanosine 3-diphosphate 5-triphosphate + H+  (cytoplasm)
   Genes: HPN6_RS05760
   MetaNetX MNXR69192